Respiration in Lactobacillus salivarius NIAS840
Subsystem of AGORA2 Lactobacillus salivarius NIAS840, a genome-scale metabolic model of Lactobacillus salivarius NIAS840, version 2.01. It holds 14 reactions and 20 genes.
Reactions are grouped by the subsystem they have in other AGORA2 strains.

- ADP [cytoplasm] + 4 H+ [extracellular] + phosphate [cytoplasm] => ATP [cytoplasm] + H2O [cytoplasm] + 3 H+ [cytoplasm]. ATP synthase (four protons for one ATP) (EC 3.6.3.14), encoded by unknown gene and NIAS840_RS05345 and unknown genes and NIAS840_RS05335 and NIAS840_RS05330 and unknown gene and (PTA89_RS03380 or NIAS840_RS05350) and NIAS840_RS05340. MetaNetX MNXR81785.
- 2 H+ [cytoplasm] + 0.5 O2 [cytoplasm] + Ubiquinol-8 [cytoplasm] => H2O [cytoplasm] + 2 H+ [extracellular] + Ubiquinone-8 [cytoplasm]. cytochrome oxidase bd (ubiquinol-8: 2 protons) (EC 1.10.3.14), encoded by 1029822.3.1354_19.peg or 1029822.3.1355_17.peg. MetaNetX MNXR55178.
- 2 Fe2+ + H+ + NAD+ <=> 2 Fe3+ + NADH in the cytoplasm. Fe2 NAD oxidoreductase, encoded by NIAS840_RS09830. MetaNetX MNXR7459.
- H+ + NADH + Riboflavin => NAD+ + Reduced riboflavin in the cytoplasm. flavin reductase (NAD) (EC 1.5.1.36, 1.5.1.41), encoded by NIAS840_RS05020. MetaNetX MNXR82867.
- Reduced ferredoxin + NADP+ <=> Oxidized ferredoxin + H+ + NADPH in the cytoplasm. ferredoxin oxidoreductase (EC 1.18.1.2), encoded by WP_003705821.1. MetaNetX MNXR2293.
- Hydrogen [cytoplasm] + 2 H+ [cytoplasm] + Ubiquinone-8 [cytoplasm] => 2 H+ [extracellular] + Ubiquinol-8 [cytoplasm]. hydrogenase (ubiquinone-8: 2 protons) (EC 1.12.99.6), encoded by unknown genes and NIAS840_RS07135 and unknown genes. MetaNetX MNXR69266.
- H+ + NADH + Ubiquinone-8 => NAD+ + Ubiquinol-8 in the cytoplasm. NADH dehydrogenase (ubiquinone-8 ) (EC 1.6.5.3), encoded by NIAS840_RS09850 or WP_003700423.1 or WP_003707002.1 or NIAS840_RS00845 or NIAS840_RS07105. MetaNetX MNXR83430.
- 4.5 H+ [cytoplasm] + NADH [cytoplasm] + Ubiquinone-8 [cytoplasm] => 3.5 H+ [extracellular] + NAD+ [cytoplasm] + Ubiquinol-8 [cytoplasm]. NADH dehydrogenase (ubiquinone-8 & 3.5 protons) (EC 1.6.5.3), encoded by WP_034990324.1 or NIAS840_RS03080. MetaNetX MNXR83431.
- 2-Demethylmenaquinone 8 [cytoplasm] + 3.8 H+ [cytoplasm] + NADH [cytoplasm] => 2-Demethylmenaquinol 8 [cytoplasm] + 2.8 H+ [extracellular] + NAD+ [cytoplasm]. NADH dehydrogenase (demethylmenaquinone-8 & 2.8 protons) (EC 1.6.5.3), encoded by WP_034990324.1 or NIAS840_RS03080. MetaNetX MNXR69517.
- 2-Demethylmenaquinone 8 + H+ + NADH => 2-Demethylmenaquinol 8 + NAD+ in the cytoplasm. NADH dehydrogenase (demethylmenaquinone-8 & 0 protons) (EC 1.6.5.3), encoded by WP_003707002.1 or WP_003700423.1 or NIAS840_RS09850 or NIAS840_RS07105 or NIAS840_RS00845. MetaNetX MNXR26765.
- Glycerol 3-phosphate + Chinone <=> Dihydroxyacetone phosphate + Hydroquinone in the cytoplasm. sn-glycerol 3-phosphate:quinone oxidoreductase, encoded by PTA89_RS01695.
- 2 H+ [cytoplasm] + Menaquinol 8 [cytoplasm] + 0.5 O2 [cytoplasm] => H2O [cytoplasm] + 2 H+ [extracellular] + Menaquinone 8 [cytoplasm]. cytochrome oxidase bd (menaquinol-8: 2 protons) (EC 1.10.3.12), encoded by 1029822.3.1354_19.peg or 1029822.3.1355_17.peg. MetaNetX MNXR68616.
- H+ + Menaquinone 8 + NADH => Menaquinol 8 + NAD+ in the cytoplasm. NADH dehydrogenase (menaquinone-8 & 0 protons) (EC 1.6.5.3), encoded by WP_003707002.1 or WP_003700423.1 or NIAS840_RS09850 or NIAS840_RS00845 or NIAS840_RS07105. MetaNetX MNXR83428.
- 3 H+ [cytoplasm] + Menaquinone 8 [cytoplasm] + NADH [cytoplasm] => 2 H+ [extracellular] + Menaquinol 8 [cytoplasm] + NAD+ [cytoplasm]. NADH dehydrogenase (menaquinone-8 & 2 protons) (EC 1.6.5.3), encoded by WP_034990324.1 or NIAS840_RS03080. MetaNetX MNXR69516.

Genes: NIAS840_RS05345, NIAS840_RS05335, NIAS840_RS05330, PTA89_RS03380, NIAS840_RS05350, NIAS840_RS05340, 1029822.3.1354_19.peg, 1029822.3.1355_17.peg, NIAS840_RS09830, NIAS840_RS05020, WP_003705821.1, NIAS840_RS07135, WP_003707002.1, WP_003700423.1, NIAS840_RS09850, NIAS840_RS00845, NIAS840_RS07105, WP_034990324.1, NIAS840_RS03080, PTA89_RS01695